One subsystem of Tepidimicrobiaceae_MAG_08_testmultiplegenomes (TheMEMOLab/SalmonMicrobialGenomeAtlas_SMGA), a genome-scale metabolic model of an organism or community that the file does not name: 4 reactions and 2 genes.
The model file names no subsystems; reactions are grouped by the subsystem or pathway that their identifiers have in BiGG, VMH, KEGG or MetaCyc, so a group may be only a fragment of its pathway.

- H2O + Ammonium + NAD+ <-> 2 H+ + NADH + hdxlamn in the cytosol. ammonia NAD plus oxidoreductase (EC 1.7.1.10, 1.7.99.1), encoded by Tepidimicrobiaceae_MAG_08__testmultiplegenomes.RAST.CDS.110.
- 5 H+ + 3 NADH + Nitrite -> 2 H2O + Ammonium + 3 NAD+ in the cytosol. NIRBD RXNc (EC 1.6.6.-, 1.7.1.15, 1.7.1.4), encoded by Tepidimicrobiaceae_MAG_08__testmultiplegenomes.RAST.CDS.538.
- 5 H+ + Nitrite + 3 NADPH -> 2 H2O + Ammonium + 3 NADP+ in the cytosol. Nitrite reductase NADPH (EC 1.7.1.4), encoded by Tepidimicrobiaceae_MAG_08__testmultiplegenomes.RAST.CDS.538.
- 2 H+ + cbmt -> Ammonium + CO2 in the cytosol. carbamate hydro lyase (EC 3.5.1.110, 4.2.1.104), encoded by unknown gene.

Subsystem: Nitrogen metabolism